Reactions with no subsystem in an organism or community that the file does not name (part 1 of 5)
Subsystem of model_updatedBiggDatabase (BioSystemsUM/bit-analysis), a genome-scale metabolic model of an organism or community that the file does not name. It holds 733 reactions and 328 genes.

1. anhm4p c+h2o c→ala D c+anhm3p c
   anhm4p c 1,6-anhydrous-N-Acetylmuramyl-tetrapeptide + h2o c H2O H2O -> anhm3p c 1,6-anhydrous-N-Acetylmuramyl-tripeptide + ala D c D-Alanine  (cytosol)

2. 2.0ala D c+atp c⇌adp c+alaala c+h c+pi c, EC 6.3.2.4
   2 ala D c D-Alanine + atp c ATP C10H12N5O13P3 <-> pi c Phosphate + adp c ADP C10H12N5O10P2 + h c H+ + alaala c D-Alanyl-D-alanine  (cytosol)
   Genes: WP_014621882

3. alaala c+atp c+ugmd c→adp c+h c+pi c+ugmda c, EC 6.3.2.10
   alaala c D-Alanyl-D-alanine + ugmd c UDP-N-acetylmuramoyl-L-alanyl-D-gamma-glutamyl-meso-2,6-diaminopimelate + atp c ATP C10H12N5O13P3 -> pi c Phosphate + adp c ADP C10H12N5O10P2 + h c H+ + ugmda c UDP-N-acetylmuramoyl-L-alanyl-D-glutamyl-meso-2,6-diaminopimeloyl-D-alanyl-D-alanine  (cytosol)
   Genes: WP_014608619

4. hom L c+nadp c⇌aspsa c+h c+nadph c, EC 1.1.1.3
   hom L c L-Homoserine + nadp c Nicotinamide adenine dinucleotide phosphate <-> h c H+ + nadph c Nicotinamide adenine dinucleotide phosphate - reduced + aspsa c L-Aspartate 4-semialdehyde  (cytosol)
   Genes: WP_014621231

5. aspsa c+pyr c→23dhdp c+h c+2.0h2o c
   aspsa c L-Aspartate 4-semialdehyde + pyr c Pyruvate -> 23dhdp c 2,3-Dihydrodipicolinate + h c H+ + 2 h2o c H2O H2O  (cytosol)
   Genes: WP_014608458

6. 23dhdp c+h c+nadph c→nadp c+thdp c, EC 1.3.1.26
   23dhdp c 2,3-Dihydrodipicolinate + h c H+ + nadph c Nicotinamide adenine dinucleotide phosphate - reduced -> thdp c 2,3,4,5-Tetrahydrodipicolinate + nadp c Nicotinamide adenine dinucleotide phosphate  (cytosol)
   Genes: WP_004197279

7. h c+nadph c+ddcpdp c⇌nadp c+doldp12 c
   h c H+ + nadph c Nicotinamide adenine dinucleotide phosphate - reduced + ddcpdp c Dodecaprenyldiphosphate <-> nadp c Nicotinamide adenine dinucleotide phosphate + doldp12 c Dolichol(12subunits)diphosphate  (cytosol)

8. h2o c+doldp12 c→h c+pi c+dolp12 c
   doldp12 c Dolichol(12subunits)diphosphate + h2o c H2O H2O -> pi c Phosphate + h c H+ + dolp12 c Dolichol(12subunits)phosphate  (cytosol)

9. h c+hdeacp c+malacp c→co2 c+3oxocdacp c+acp c
   h c H+ + hdeacp c Hexadecanoyl acyl carrier protein + malacp_c_Malonyl acyl carrier protein -> co2 c CO2 CO2 + 3oxocdacp c 3 Oxooctadecanoyl acp + acp c Acyl carrier Protein  (cytosol)
   Genes: WP_011680782

10. h c+nadph c+3oxocdacp c→nadp c+3hocdacp c
   h c H+ + nadph c Nicotinamide adenine dinucleotide phosphate - reduced + 3oxocdacp c 3 Oxooctadecanoyl acp -> nadp c Nicotinamide adenine dinucleotide phosphate + 3hocdacp c 3R 3 Hydroxyoctadecanoyl acyl carrier protein  (cytosol)
   Genes: WP_002949780

11. 3hocdacp c→h2o c+2tocdacp c
   3hocdacp c 3R 3 Hydroxyoctadecanoyl acyl carrier protein -> 2tocdacp c Trans Octadec 2 enoyl acyl carrier protein + h2o c H2O H2O  (cytosol)
   Genes: WP_002885470

12. 2tocdacp c⇌2cocdacp c
   2tocdacp c Trans Octadec 2 enoyl acyl carrier protein <-> 2cocdacp c Cis Octadec 2 enoyl acyl carrier protein  (cytosol)

13. glyc3p c+0.032chdeacp c+0.442cocdacp c+0.0052ctdeacp c+0.13cpocdacp c+0.295hdeacp c+0.01ocdacp c+0.09tdeacp c→acp c+0.01agly3p LLA c
   0.03 2chdeacp c Cis Hexadec 2 enoyl acyl carrier protein + glyc3p c Glycerol 3-phosphate + 0.295 hdeacp c Hexadecanoyl acyl carrier protein + 0.005 2ctdeacp c Cis Tetradec 2 enoyl acyl carrier protein + 0.44 2cocdacp c Cis Octadec 2 enoyl acyl carrier protein + 0.01 ocdacp c Octadecanoyl acyl carrier protein + 0.13 cpocdacp c Cyclopropanoyl octadecanoyl acyl carrier protein + 0.09 tdeacp c Tetradecanoyl acyl carrier protein -> 0.01 agly3p LLA c 1 Acyl sn glycerol 3 phosphate lactis specific + acp c Acyl carrier Protein  (cytosol)

14. malcoa c+acp c→coa c+malacp c
   acp c Acyl carrier Protein + malcoa c Malonyl CoA C24H33N7O19P3S -> malacp_c_Malonyl acyl carrier protein + coa c Coenzyme A  (cytosol)
   Genes: WP_014621184

15. 3mop c+coa c+nad c→co2 c+nadh c+2mbcoa c, EC 1.2.1.25
   nad c Nicotinamide adenine dinucleotide + 3mop c (S)-3-Methyl-2-oxopentanoate + coa c Coenzyme A -> 2mbcoa c 2-Methylbutanoyl-CoA + nadh c Nicotinamide adenine dinucleotide - reduced + co2 c CO2 CO2  (cytosol)
   Genes: WP_014621191 and WP_014608095 and WP_002948709 and WP_014621593 and WP_002950819

16. pi c+2mbcoa c→coa c+2mb p c
   pi c Phosphate + 2mbcoa c 2-Methylbutanoyl-CoA -> 2mb p c 2 methylbutanoyl p + coa c Coenzyme A  (cytosol)
   Genes: WP_024703942

17. adp c+2mb p c→atp c+2mba c
   adp c ADP C10H12N5O10P2 + 2mb p c 2 methylbutanoyl p -> 2mba c 2 methyl butanoic acid + atp c ATP C10H12N5O13P3  (cytosol)
   Genes: WP_014622001

18. h2o c+nad c+2mbald c⇌2.0h c+nadh c+2mba c
   2mbald c 2 methylbutyraldehyde C5H10O + nad c Nicotinamide adenine dinucleotide + h2o c H2O H2O <-> 2 h c H+ + nadh c Nicotinamide adenine dinucleotide - reduced + 2mba c 2 methyl butanoic acid  (cytosol)

19. gthox c+h c+nadph c→2.0gthrd c+nadp c, EC 1.8.1.7
   h c H+ + nadph c Nicotinamide adenine dinucleotide phosphate - reduced + gthox c Oxidized glutathione -> nadp c Nicotinamide adenine dinucleotide phosphate + 2 gthrd c Reduced glutathione  (cytosol)
   Genes: WP_014621191 or WP_014608095

20. glyc3p c+nadp c⇌dhap c+h c+nadph c, EC 1.1.1.94
   nadp c Nicotinamide adenine dinucleotide phosphate + glyc3p c Glycerol 3-phosphate <-> h c H+ + nadph c Nicotinamide adenine dinucleotide phosphate - reduced + dhap c Dihydroxyacetone phosphate  (cytosol)
   Genes: WP_011226601

21. dhap c+h c+nadh c→glyc3p c+nad c, EC 1.1.1.94, 1.1.1.8
   h c H+ + nadh c Nicotinamide adenine dinucleotide - reduced + dhap c Dihydroxyacetone phosphate -> glyc3p c Glycerol 3-phosphate + nad c Nicotinamide adenine dinucleotide  (cytosol)
   Genes: WP_011226601

22. glyc3p c+ocdceap c→1odec11eg3p c+h c+pi c
   glyc3p c Glycerol 3-phosphate + ocdceap c Octadecanoyl-phosphate (n-C18:1) -> pi c Phosphate + h c H+ + 1odec11eg3p c 1-octadec-11-enoyl-sn-glycerol 3-phosphate  (cytosol)
   Genes: WP_002950167

23. akg c+h c+al26da c⇌glu L c+acamoxm c
   akg c 2-Oxoglutarate + h c H+ + al26da c N6 Acetyl LL 2 6 diaminoheptanedioate <-> glu L c L-Glutamate + acamoxm c N Acetyl L 2 amino 6 oxopimelate C9H11NO6  (cytosol)

24. accoa c+h2o c+thdp c⇌coa c+acamoxm c, EC 2.3.1.89
   accoa c Acetyl-CoA + thdp c 2,3,4,5-Tetrahydrodipicolinate + h2o c H2O H2O <-> coa c Coenzyme A + acamoxm c N Acetyl L 2 amino 6 oxopimelate C9H11NO6  (cytosol)
   Genes: WP_002951996

25. accoa c+pi c⇌actp c+coa c, EC 2.3.1.8
   pi c Phosphate + accoa c Acetyl-CoA <-> actp c Acetyl phosphate + coa c Coenzyme A  (cytosol)
   Genes: WP_024703942

26. ac c+atp c⇌actp c+adp c, EC 2.7.2.1, 2.7.2.15
   ac c Acetate + atp c ATP C10H12N5O13P3 <-> adp c ADP C10H12N5O10P2 + actp c Acetyl phosphate  (cytosol)
   Genes: WP_014622001

27. accoa c+gam6p c⇌acgam6p c+coa c+h c, EC 2.3.1.4
   accoa c Acetyl-CoA + gam6p c D-Glucosamine 6-phosphate <-> h c H+ + acgam6p c N-Acetyl-D-glucosamine 6-phosphate + coa c Coenzyme A  (cytosol)

28. acgam6p c+h2o c→ac c+gam6p c, EC 3.5.1.25
   h2o c H2O H2O + acgam6p c N-Acetyl-D-glucosamine 6-phosphate -> ac c Acetate + gam6p c D-Glucosamine 6-phosphate  (cytosol)
   Genes: WP_014608066

29. cys L c+achms c⇌ac c+cyst L c+h c, EC 2.5.1.48
   achms c O Acetyl L homoserine C6H11NO4 + cys L c L-Cysteine <-> ac c Acetate + h c H+ + cyst L c L-Cystathionine  (cytosol)
   Genes: WP_011681066 or WP_002946733 or WP_014621566

30. cyst L c+h2o c→2obut c+cys L c+nh4 c, EC 4.4.1.1
   cyst L c L-Cystathionine + h2o c H2O H2O -> 2obut c 2-Oxobutanoate + cys L c L-Cysteine + nh4 c Ammonium  (cytosol)
   Genes: WP_011681066 or WP_002946733 or WP_014621566

31. 2obut c+h c+pyr c→2ahbut c+co2 c, EC 2.2.1.6
   h c H+ + 2obut c 2-Oxobutanoate + pyr c Pyruvate -> co2 c CO2 CO2 + 2ahbut c (S)-2-Aceto-2-hydroxybutanoate  (cytosol)
   Genes: (WP_014622011 and WP_002950643 and WP_011226635) or WP_014622011 or WP_002950643

32. 2obut c+coa c+nad c→co2 c+nadh c+ppcoa c
   2obut c 2-Oxobutanoate + nad c Nicotinamide adenine dinucleotide + coa c Coenzyme A -> nadh c Nicotinamide adenine dinucleotide - reduced + co2 c CO2 CO2 + ppcoa c Propanoyl-CoA  (cytosol)
   Genes: WP_014621191 and WP_014608095 and WP_002948709 and WP_014621593 and WP_002950819

33. 2.0h c+mlthf c+nadh c→5mthf c+nad c, EC 1.5.1.20
   2 h c H+ + nadh c Nicotinamide adenine dinucleotide - reduced + mlthf c 5,10-Methylenetetrahydrofolate -> nad c Nicotinamide adenine dinucleotide + 5mthf c 5-Methyltetrahydrofolate  (cytosol)

34. 5mthf c+hcys L c→h c+met L c+thf c, EC 2.1.1.13
   hcys L c L-Homocysteine + 5mthf c 5-Methyltetrahydrofolate -> h c H+ + met L c L-Methionine + thf c 5,6,7,8-Tetrahydrofolate  (cytosol)

35. 4.0h c+iscu 4fe4s c→4fe4s c+iscu c
   4 h c H+ + iscu 4fe4s c IscU with bound [4Fe-4S] cluster -> 4fe4s c [4Fe-4S] iron-sulfur cluster + iscu c IscU scaffold protein  (cytosol)

36. 2fe1s c+iscssh c+iscu c→4.0h c+iscs c+iscu 2fe2s c
   iscssh c IscS with bound sulfur + 2fe1s c [2Fe-1S] desulfurated iron-sulfur cluster + iscu c IscU scaffold protein -> iscs c IscS sulfur acceptor protein + 4 h c H+ + iscu 2fe2s c IscU with bound [2Fe-2S] cluster  (cytosol)

37. atp c+h c+nicrnt c⇌dnad c+ppi c, EC 2.7.7.18, 2.7.7.1
   h c H+ + nicrnt c Nicotinate D-ribonucleotide + atp c ATP C10H12N5O13P3 <-> dnad c Deamino-NAD+ + ppi c Diphosphate  (cytosol)
   Genes: WP_002951698

38. atp c+dnad c+nh4 c→amp c+h c+nad c+ppi c, EC 6.3.5.1, 6.3.1.5
   dnad c Deamino-NAD+ + atp c ATP C10H12N5O13P3 + nh4 c Ammonium -> amp c AMP C10H12N5O7P + h c H+ + nad c Nicotinamide adenine dinucleotide + ppi c Diphosphate  (cytosol)
   Genes: (WP_011680824 and WP_002949400) or WP_002949400

39. h c+malACP c→acACP c+co2 c, EC 4.1.1.87
   h c H+ + malACP c Malonyl-[acyl-carrier protein] -> co2 c CO2 CO2 + acACP c Acetyl-ACP  (cytosol)
   Genes: WP_002949773 or WP_011680782

40. ACP c+accoa c⇌acACP c+coa c, EC 2.3.1.180, 2.3.1.179, 2.3.1.86, 2.3.1.85, 2.3.1.41, 2.3.1.38
   accoa c Acetyl-CoA + ACP c Acyl carrier protein <-> acACP c Acetyl-ACP + coa c Coenzyme A  (cytosol)
   Genes: WP_002949773 or WP_011680782

41. acACP c+h c+malACP c→ACP c+actACP c+co2 c, EC 2.3.1.180, 2.3.1.179, 2.3.1.86, 2.3.1.85, 2.3.1.41
   h c H+ + malACP c Malonyl-[acyl-carrier protein] + acACP c Acetyl-ACP -> actACP c Acetoacetyl-ACP + co2 c CO2 CO2 + ACP c Acyl carrier protein  (cytosol)
   Genes: WP_002949773 or WP_011680782

42. ACP c+malcoa c⇌coa c+malACP c, EC 2.3.1.86, 2.3.1.85, 2.3.1.39
   ACP c Acyl carrier protein + malcoa c Malonyl CoA C24H33N7O19P3S <-> malACP c Malonyl-[acyl-carrier protein] + coa c Coenzyme A  (cytosol)
   Genes: WP_014621184

43. coa c+nad c+pyr c→accoa c+co2 c+nadh c, EC 1.2.4.1, 1.2.1.51, 1.8.1.4, 2.3.1.12
   nad c Nicotinamide adenine dinucleotide + pyr c Pyruvate + coa c Coenzyme A -> accoa c Acetyl-CoA + nadh c Nicotinamide adenine dinucleotide - reduced + co2 c CO2 CO2  (cytosol)
   Genes: WP_014621191 and WP_014608095 and WP_002948709 and WP_014621593 and WP_002950819

44. accoa c+gam1p c→acgam1p c+coa c+h c, EC 2.3.1.4, 2.3.1.157
   accoa c Acetyl-CoA + gam1p c D-Glucosamine 1-phosphate -> h c H+ + acgam1p c N-Acetyl-D-glucosamine 1-phosphate + coa c Coenzyme A  (cytosol)
   Genes: WP_011680891

45. acgam1p c+h c+utp c→ppi c+uacgam c, EC 2.7.7.23
   utp c UTP C9H11N2O15P3 + h c H+ + acgam1p c N-Acetyl-D-glucosamine 1-phosphate -> uacgam c UDP-N-acetyl-D-glucosamine + ppi c Diphosphate  (cytosol)
   Genes: WP_011680891

46. h2o c+ppi c→h c+2.0pi c, EC 3.6.1.1
   ppi c Diphosphate + h2o c H2O H2O -> 2 pi c Phosphate + h c H+  (cytosol)
   Genes: WP_011680773

47. cddec5eACP c+h c+malACP c→3ocmrs7eACP c+ACP c+co2 c, EC 2.3.1.41
   h c H+ + malACP c Malonyl-[acyl-carrier protein] + cddec5eACP c Cis-dodec-5-enoyl-[acyl-carrier protein] (n-C12:1) -> co2 c CO2 CO2 + ACP c Acyl carrier protein + 3ocmrs7eACP c 3-oxo-cis-myristol-7-eoyl-[acyl-carrier protein]  (cytosol)
   Genes: WP_002949773 or WP_011680782

48. 3ocmrs7eACP c+h c+nadph c→3hcmrs7eACP c+nadp c, EC 1.1.1.100
   h c H+ + nadph c Nicotinamide adenine dinucleotide phosphate - reduced + 3ocmrs7eACP c 3-oxo-cis-myristol-7-eoyl-[acyl-carrier protein] -> 3hcmrs7eACP c (R)-3-hydroxy-cis-myristol-7-eoyl-[acyl-carrier protein] + nadp c Nicotinamide adenine dinucleotide phosphate  (cytosol)
   Genes: WP_014621399 or WP_002949780

49. 3hcmrs7eACP c→h2o c+t3c7mrseACP c, EC 4.2.1.61
   3hcmrs7eACP c (R)-3-hydroxy-cis-myristol-7-eoyl-[acyl-carrier protein] -> t3c7mrseACP c Trans-3-cis-7-myristoleoyl-[acyl-carrier protein] + h2o c H2O H2O  (cytosol)
   Genes: WP_002885470

50. 2dhp c+h c+nadph c⇌nadp c+pant R c, EC 1.1.1.169
   h c H+ + nadph c Nicotinamide adenine dinucleotide phosphate - reduced + 2dhp c 2-Dehydropantoate <-> nadp c Nicotinamide adenine dinucleotide phosphate + pant R c (R)-Pantoate  (cytosol)
   Genes: WP_014621038

51. actACP c+h c+nadph c⇌3haACP c+nadp c, EC 1.1.1.100
   actACP c Acetoacetyl-ACP + h c H+ + nadph c Nicotinamide adenine dinucleotide phosphate - reduced <-> nadp c Nicotinamide adenine dinucleotide phosphate + 3haACP c (3R)-3-Hydroxyacyl-[acyl-carrier protein]  (cytosol)
   Genes: WP_014621399 or WP_002949780

52. 3haACP c→but2eACP c+h2o c, EC 4.2.1.58
   3haACP c (3R)-3-Hydroxyacyl-[acyl-carrier protein] -> but2eACP c But-2-enoyl-[acyl-carrier protein] + h2o c H2O H2O  (cytosol)
   Genes: WP_002885470

53. 3ooctdACP c+h c+nadph c⇌3hoctaACP c+nadp c, EC 1.1.1.100
   h c H+ + nadph c Nicotinamide adenine dinucleotide phosphate - reduced + 3ooctdACP c 3-Oxooctadecanoyl-[acyl-carrier protein] <-> 3hoctaACP c (R)-3-Hydroxyoctadecanoyl-[acyl-carrier protein] + nadp c Nicotinamide adenine dinucleotide phosphate  (cytosol)
   Genes: WP_014621399 or WP_002949780

54. 3hoctaACP c→h2o c+toctd2eACP c, EC 4.2.1.61
   3hoctaACP c (R)-3-Hydroxyoctadecanoyl-[acyl-carrier protein] -> toctd2eACP c Trans-octadec-2-enoyl-[acyl-carrier protein] + h2o c H2O H2O  (cytosol)
   Genes: WP_002885470

55. 3oddecACP c+h c+nadph c⇌3hddecACP c+nadp c, EC 1.1.1.100, 2.3.1.86, 2.3.1.85
   h c H+ + nadph c Nicotinamide adenine dinucleotide phosphate - reduced + 3oddecACP c 3-Oxododecanoyl-[acyl-carrier protein] <-> nadp c Nicotinamide adenine dinucleotide phosphate + 3hddecACP c (R)-3-Hydroxydodecanoyl-[acyl-carrier protein]  (cytosol)
   Genes: WP_014621399 or WP_002949780

56. 3hddecACP c→h2o c+tddec2eACP c, EC 2.3.1.86, 2.3.1.85, 4.2.1.59, 4.2.1.58, 4.2.1.60, 4.2.1.61
   3hddecACP c (R)-3-Hydroxydodecanoyl-[acyl-carrier protein] -> tddec2eACP c Trans-Dodec-2-enoyl-[acyl-carrier protein] + h2o c H2O H2O  (cytosol)
   Genes: WP_002885470

57. hg2 c+nadph c⇌h c+nadp c+hg0 c
   nadph c Nicotinamide adenine dinucleotide phosphate - reduced + hg2 c Mercury charged 2 Hg <-> h c H+ + nadp c Nicotinamide adenine dinucleotide phosphate + hg0 c Mercury (uncharged)  (cytosol)
   Genes: WP_011227227 or WP_014621191 or WP_014608095

58. h c+myrsACP c+pi c→ACP c+ttdcap c
   pi c Phosphate + h c H+ + myrsACP c Myristoyl-ACP (n-C14:0ACP) -> ACP c Acyl carrier protein + ttdcap c Tetradecanoyl-phosphate (n-C14:0)  (cytosol)
   Genes: WP_011680588

59. glyc3p c+ttdcap c→1tdecg3p c+h c+pi c
   glyc3p c Glycerol 3-phosphate + ttdcap c Tetradecanoyl-phosphate (n-C14:0) -> pi c Phosphate + h c H+ + 1tdecg3p c 1-tetradecanoyl-sn-glycerol 3-phosphate  (cytosol)
   Genes: WP_002950167

60. 2.0h c+2.0o2s c⇌h2o2 c+o2 c, EC 1.15.1.1
   2 h c H+ + 2 o2s c Superoxide anion -> h2o2 c Hydrogen peroxide + o2 c O2 O2  (cytosol)
   Genes: WP_011680996 Closed in the default model.

61. h c+h2o2 c+nadh c→2.0h2o c+nad c, EC 1.11.1.1
   h2o2 c Hydrogen peroxide + h c H+ + nadh c Nicotinamide adenine dinucleotide - reduced -> nad c Nicotinamide adenine dinucleotide + 2 h2o c H2O H2O  (cytosol)
   Genes: WP_011681305

62. nad c+r3mmal c→h c+nadh c+2m3osuc c
   r3mmal c D-erythro-3-Methylmalate + nad c Nicotinamide adenine dinucleotide -> h c H+ + nadh c Nicotinamide adenine dinucleotide - reduced + 2m3osuc c 2-methyl-3-oxosuccinate  (cytosol)
   Genes: WP_014621727 or WP_011681247

63. h c+nadph c+ogmeACP c→hgmeACP c+nadp c
   h c H+ + nadph c Nicotinamide adenine dinucleotide phosphate - reduced + ogmeACP c 3-Oxo-glutaryl-[acyl-carrier protein] methyl ester -> nadp c Nicotinamide adenine dinucleotide phosphate + hgmeACP c 3-Hydroxyglutaryl-[acyl-carrier protein] methyl ester  (cytosol)
   Genes: WP_014621399 or WP_002949780

64. hgmeACP c→egmeACP c+h2o c, EC 4.2.1.59
   hgmeACP c 3-Hydroxyglutaryl-[acyl-carrier protein] methyl ester -> egmeACP c Enoylglutaryl-[acyl-carrier protein] methyl ester + h2o c H2O H2O  (cytosol)
   Genes: WP_002885470

65. 3omrsACP c+h c+nadph c⇌3hmrsACP c+nadp c, EC 1.1.1.100, 2.3.1.86, 2.3.1.85
   h c H+ + nadph c Nicotinamide adenine dinucleotide phosphate - reduced + 3omrsACP c 3-Oxotetradecanoyl-[acyl-carrier protein] <-> nadp c Nicotinamide adenine dinucleotide phosphate + 3hmrsACP c (R)-3-Hydroxytetradecanoyl-[acyl-carrier protein]  (cytosol)
   Genes: WP_014621399 or WP_002949780

66. 3hmrsACP c→h2o c+tmrs2eACP c, EC 2.3.1.86, 2.3.1.85, 4.2.1.59, 4.2.1.61
   3hmrsACP c (R)-3-Hydroxytetradecanoyl-[acyl-carrier protein] -> h2o c H2O H2O + tmrs2eACP c Trans-Tetradec-2-enoyl-[acyl-carrier protein]  (cytosol)
   Genes: WP_002885470

67. h2o c+nadp c+sucsal c→2.0h c+nadph c+succ c, EC 1.2.1.79, 1.2.1.16
   sucsal c Succinic semialdehyde + nadp c Nicotinamide adenine dinucleotide phosphate + h2o c H2O H2O -> 2 h c H+ + nadph c Nicotinamide adenine dinucleotide phosphate - reduced + succ c Succinate  (cytosol)
   Genes: WP_002951091

68. h c+malACP c+ocACP c→3odecACP c+ACP c+co2 c, EC 2.3.1.86
   ocACP c Octanoyl-ACP (n-C8:0ACP) + h c H+ + malACP c Malonyl-[acyl-carrier protein] -> co2 c CO2 CO2 + ACP c Acyl carrier protein + 3odecACP c 3-Oxodecanoyl-[acyl-carrier protein]  (cytosol)
   Genes: WP_002949773 or WP_011680782

69. 3odecACP c+h c+nadph c⇌3hdecACP c+nadp c, EC 1.1.1.100, 2.3.1.86, 2.3.1.85
   h c H+ + nadph c Nicotinamide adenine dinucleotide phosphate - reduced + 3odecACP c 3-Oxodecanoyl-[acyl-carrier protein] <-> nadp c Nicotinamide adenine dinucleotide phosphate + 3hdecACP c (R)-3-Hydroxydecanoyl-[acyl-carrier protein]  (cytosol)
   Genes: WP_014621399 or WP_002949780

70. 3hdecACP c→h2o c+tdec2eACP c, EC 2.3.1.86, 2.3.1.85, 4.2.1.59, 4.2.1.58, 4.2.1.60, 4.2.1.61
   3hdecACP c (R)-3-Hydroxydecanoyl-[acyl-carrier protein] -> tdec2eACP c Trans-Dec-2-enoyl-[acyl-carrier protein] + h2o c H2O H2O  (cytosol)
   Genes: WP_002885470

71. tdec2eACP c⇌cdec3eACP c
   tdec2eACP c Trans-Dec-2-enoyl-[acyl-carrier protein] <-> cdec3eACP c Cis-dec-3-enoyl-[acyl-carrier protein] (n-C10:1)  (cytosol)
   Genes: WP_002885470

72. cdec3eACP c+h c+malACP c→3ocddec5eACP c+ACP c+co2 c, EC 2.3.1.41
   h c H+ + malACP c Malonyl-[acyl-carrier protein] + cdec3eACP c Cis-dec-3-enoyl-[acyl-carrier protein] (n-C10:1) -> co2 c CO2 CO2 + ACP c Acyl carrier protein + 3ocddec5eACP c 3-oxo-cis-dodec-5-enoyl-[acyl-carrier protein]  (cytosol)
   Genes: WP_002949773 or WP_011680782

73. 3ocddec5eACP c+h c+nadph c→3hcddec5eACP c+nadp c, EC 1.1.1.100
   h c H+ + nadph c Nicotinamide adenine dinucleotide phosphate - reduced + 3ocddec5eACP c 3-oxo-cis-dodec-5-enoyl-[acyl-carrier protein] -> nadp c Nicotinamide adenine dinucleotide phosphate + 3hcddec5eACP c (R)-3-hydroxy-cis-dodec-5-enoyl-[acyl-carrier protein]  (cytosol)
   Genes: WP_014621399 or WP_002949780

74. 3hcddec5eACP c→h2o c+t3c5ddeceACP c, EC 4.2.1.61
   3hcddec5eACP c (R)-3-hydroxy-cis-dodec-5-enoyl-[acyl-carrier protein] -> t3c5ddeceACP c Trans-3-cis-5-dodecenoyl-[acyl-carrier protein] + h2o c H2O H2O  (cytosol)
   Genes: WP_002885470

75. 3opalmACP c+h c+nadph c⇌3hpalmACP c+nadp c, EC 1.1.1.100, 2.3.1.86, 2.3.1.85
   h c H+ + nadph c Nicotinamide adenine dinucleotide phosphate - reduced + 3opalmACP c 3-Oxohexadecanoyl-[acyl-carrier protein] <-> 3hpalmACP c R-3-hydroxypalmitoyl-[acyl-carrier protein] + nadp c Nicotinamide adenine dinucleotide phosphate  (cytosol)
   Genes: WP_014621399 or WP_002949780

76. 3hpalmACP c→h2o c+tpalm2eACP c, EC 2.3.1.86, 2.3.1.85, 4.2.1.59, 4.2.1.61
   3hpalmACP c R-3-hydroxypalmitoyl-[acyl-carrier protein] -> h2o c H2O H2O + tpalm2eACP c Trans-Hexadec-2-enoyl-[acyl-carrier protein]  (cytosol)
   Genes: WP_002885470

77. acg5sa c+nadp c+pi c⇌acg5p c+h c+nadph c, EC 1.2.1.38
   pi c Phosphate + nadp c Nicotinamide adenine dinucleotide phosphate + acg5sa c N-Acetyl-L-glutamate 5-semialdehyde <-> acg5p c N-Acetyl-L-glutamyl 5-phosphate + h c H+ + nadph c Nicotinamide adenine dinucleotide phosphate - reduced  (cytosol)
   Genes: WP_014621228

78. gal1p c+h c+utp c⇌ppi c+udpgal c, EC 2.7.7.10, 2.7.7.64
   utp c UTP C9H11N2O15P3 + h c H+ + gal1p c Alpha-D-Galactose 1-phosphate <-> ppi c Diphosphate + udpgal c UDPgalactose  (cytosol)
   Genes: WP_014621782

79. amp c+pppi c⇌adp c+ppi c, EC 2.7.4.3
   amp c AMP C10H12N5O7P + pppi c Inorganic triphosphate <-> adp c ADP C10H12N5O10P2 + ppi c Diphosphate  (cytosol)
   Genes: WP_002952136

80. g1p c+h c+utp c⇌ppi c+udpg c, EC 2.7.7.64, 2.7.7.9
   utp c UTP C9H11N2O15P3 + h c H+ + g1p c D-Glucose 1-phosphate <-> ppi c Diphosphate + udpg c UDPglucose  (cytosol)
   Genes: WP_014621993

81. atp c+h c+nmn c⇌nad c+ppi c, EC 2.7.7.18, 2.7.7.1
   nmn c NMN C11H14N2O8P + h c H+ + atp c ATP C10H12N5O13P3 <-> nad c Nicotinamide adenine dinucleotide + ppi c Diphosphate  (cytosol)
   Genes: WP_002951698

82. 3c2hmp c+nad c→3c4mop c+h c+nadh c, EC 1.1.1.85
   3c2hmp c 3-Carboxy-2-hydroxy-4-methylpentanoate + nad c Nicotinamide adenine dinucleotide -> h c H+ + nadh c Nicotinamide adenine dinucleotide - reduced + 3c4mop c 3-Carboxy-4-methyl-2-oxopentanoate  (cytosol)
   Genes: WP_014621727 or WP_011681247

83. akg c+cys L c+h c⇌glu L c+mercppyr c
   akg c 2-Oxoglutarate + h c H+ + cys L c L-Cysteine <-> glu L c L-Glutamate + mercppyr c Mercaptopyruvate  (cytosol)
   Genes: WP_011680586 or WP_014621227 or WP_014621460 or WP_011226456 or WP_011680761 or WP_014621827

84. akg c+orn c⇌glu L c+glu5sa c, EC 2.6.1.13
   akg c 2-Oxoglutarate + orn c Ornithine <-> glu L c L-Glutamate + glu5sa c L-Glutamate 5-semialdehyde  (cytosol)
   Genes: WP_011680827

85. glu5sa c→1pyr5c c+h c+h2o c
   glu5sa c L-Glutamate 5-semialdehyde -> h c H+ + 1pyr5c c 1-Pyrroline-5-carboxylate + h2o c H2O H2O  (cytosol)

86. 1pyr5c c+2.0h c+nadph c→nadp c+pro L c, EC 1.5.1.2
   2 h c H+ + nadph c Nicotinamide adenine dinucleotide phosphate - reduced + 1pyr5c c 1-Pyrroline-5-carboxylate -> pro L c L-Proline + nadp c Nicotinamide adenine dinucleotide phosphate  (cytosol)
   Genes: WP_011226616

87. nadp c+dhcrm pf 18 0 24 0 c→h c+nadph c+crm pf 18 1 24 0 c
   nadp c Nicotinamide adenine dinucleotide phosphate + dhcrm pf 18 0 24 0 c N-(tetracosanoyl)-sphinganine -> h c H+ + nadph c Nicotinamide adenine dinucleotide phosphate - reduced + crm pf 18 1 24 0 c N-(tetracosanoyl)-sphing-4-enine  (cytosol)

88. adn c+h c+h2o c→ins c+nh4 c, EC 3.5.4.4
   h c H+ + adn c Adenosine + h2o c H2O H2O -> ins c Inosine + nh4 c Ammonium  (cytosol)
   Genes: WP_011225786 or WP_014608735

89. ins c+pi c⇌hxan c+r1p c, EC 2.4.2.1, 2.4.2.15
   pi c Phosphate + ins c Inosine <-> r1p c Alpha-D-Ribose 1-phosphate + hxan c Hypoxanthine  (cytosol)
   Genes: WP_014621642

90. pi c+5mti c⇌hxan c+5mdr1p c
   pi c Phosphate + 5mti c 5-Methylthioinosine <-> 5mdr1p c 5-Methylthio-5-deoxy-D-ribose 1-phosphate + hxan c Hypoxanthine  (cytosol)
   Genes: WP_014621642

91. hxan c+prpp c→imp c+ppi c, EC 2.4.2.8
   prpp c 5-Phospho-alpha-D-ribose 1-diphosphate + hxan c Hypoxanthine -> imp c IMP C10H11N4O8P + ppi c Diphosphate  (cytosol)
   Genes: WP_002948598

92. h2o c+imp c+nad c→h c+nadh c+xmp c, EC 1.1.1.205
   imp c IMP C10H11N4O8P + nad c Nicotinamide adenine dinucleotide + h2o c H2O H2O -> h c H+ + nadh c Nicotinamide adenine dinucleotide - reduced + xmp c Xanthosine 5'-phosphate  (cytosol)
   Genes: WP_011227627

93. h c+nadph c+uaccg c→nadp c+uamr c, EC 1.3.1.98
   h c H+ + nadph c Nicotinamide adenine dinucleotide phosphate - reduced + uaccg c UDP-N-acetyl-3-O-(1-carboxyvinyl)-D-glucosamine -> uamr c UDP-N-acetylmuramate + nadp c Nicotinamide adenine dinucleotide phosphate  (cytosol)
   Genes: WP_011681479

94. 3ooctACP c+h c+nadph c⇌3hoctACP c+nadp c, EC 1.1.1.100, 2.3.1.86, 2.3.1.85
   h c H+ + nadph c Nicotinamide adenine dinucleotide phosphate - reduced + 3ooctACP c 3-Oxooctanoyl-[acyl-carrier protein] <-> 3hoctACP c (R)-3-Hydroxyoctanoyl-[acyl-carrier protein] + nadp c Nicotinamide adenine dinucleotide phosphate  (cytosol)
   Genes: WP_014621399 or WP_002949780

95. 3hoctACP c→h2o c+toct2eACP c, EC 2.3.1.86, 2.3.1.85, 4.2.1.59, 4.2.1.58, 4.2.1.61
   3hoctACP c (R)-3-Hydroxyoctanoyl-[acyl-carrier protein] -> toct2eACP c Trans-Oct-2-enoyl-[acyl-carrier protein] + h2o c H2O H2O  (cytosol)
   Genes: WP_002885470

96. mlthf c+nadp c⇌methf c+nadph c, EC 1.5.1.5
   nadp c Nicotinamide adenine dinucleotide phosphate + mlthf c 5,10-Methylenetetrahydrofolate <-> nadph c Nicotinamide adenine dinucleotide phosphate - reduced + methf c 5,10-Methenyltetrahydrofolate  (cytosol)
   Genes: WP_014621350

97. h2o c+methf c⇌10fthf c+h c, EC 3.5.4.9, 1.5.1.15
   h2o c H2O H2O + methf c 5,10-Methenyltetrahydrofolate <-> h c H+ + 10fthf c 10-Formyltetrahydrofolate  (cytosol)
   Genes: WP_014621350

98. 10fthf c+udpLa4n c→h c+thf c+udpLa4fn c, EC 2.1.2.13
   udpLa4n c Uridine 5''-diphospho-{beta}-4-deoxy-4-amino-L-arabinose + 10fthf c 10-Formyltetrahydrofolate -> h c H+ + udpLa4fn c Uridine 5''-diphospho-{beta}-4-deoxy-4-formamido-L-arabinose + thf c 5,6,7,8-Tetrahydrofolate  (cytosol)
   Genes: WP_014608534

99. 2cpr5p c+h c→3ig3p c+co2 c+h2o c, EC 4.1.1.48
   2cpr5p c 1-(2-Carboxyphenylamino)-1-deoxy-D-ribulose 5-phosphate + h c H+ -> co2 c CO2 CO2 + 3ig3p c C'-(3-Indolyl)-glycerol 3-phosphate + h2o c H2O H2O  (cytosol)
   Genes: WP_011681518

100. 3ig3p c+ser L c→g3p c+h2o c+trp L c, EC 4.2.1.20
   ser L c L-Serine + 3ig3p c C'-(3-Indolyl)-glycerol 3-phosphate -> g3p c Glyceraldehyde 3-phosphate + trp L c L-Tryptophan + h2o c H2O H2O  (cytosol)
   Genes: WP_014608624 and WP_014608623

101. g3p c→mthgxl c+pi c
   g3p c Glyceraldehyde 3-phosphate -> mthgxl c Methylglyoxal + pi c Phosphate  (cytosol)

102. pi c+uri c⇌r1p c+ura c, EC 2.4.2.2, 2.4.2.3
   pi c Phosphate + uri c Uridine <-> ura c Uracil + r1p c Alpha-D-Ribose 1-phosphate  (cytosol)
   Genes: WP_014621642

103. gsn c+pi c⇌gua c+r1p c, EC 2.4.2.1, 2.4.2.15
   pi c Phosphate + gsn c Guanosine <-> gua c Guanine + r1p c Alpha-D-Ribose 1-phosphate  (cytosol)
   Genes: WP_014621642

104. gua c+prpp c→gmp c+ppi c, EC 2.4.2.7, 2.4.2.8, 2.4.2.22
   gua c Guanine + prpp c 5-Phospho-alpha-D-ribose 1-diphosphate -> gmp c GMP C10H12N5O8P + ppi c Diphosphate  (cytosol)
   Genes: WP_002948598

105. atp c+gmp c⇌adp c+gdp c, EC 2.7.4.8
   gmp c GMP C10H12N5O8P + atp c ATP C10H12N5O13P3 <-> adp c ADP C10H12N5O10P2 + gdp c GDP C10H12N5O11P2  (cytosol)
   Genes: WP_014608537

106. datp c+gmp c⇌dadp c+gdp c, EC 2.7.4.8
   gmp c GMP C10H12N5O8P + datp c DATP C10H12N5O12P3 <-> gdp c GDP C10H12N5O11P2 + dadp c DADP C10H12N5O9P2  (cytosol)
   Genes: WP_014608537

107. atp c+dadp c⇌adp c+datp c, EC 2.7.4.6
   dadp c DADP C10H12N5O9P2 + atp c ATP C10H12N5O13P3 <-> adp c ADP C10H12N5O10P2 + datp c DATP C10H12N5O12P3  (cytosol)
   Genes: WP_002947909

108. 1.37atp c+0.32datp c+0.18dctp c+0.18dgtp c+0.32dttp c+1.37h2o c→1.37adp c+1.37h c+1.37pi c+ppi c+0.01DNA LLA c
   0.32 datp c DATP C10H12N5O12P3 + 0.18 dctp c DCTP C9H12N3O13P3 + 0.18 dgtp c DGTP C10H12N5O13P3 + 0.32 dttp c DTTP C10H13N2O14P3 + 1.37 atp c ATP C10H12N5O13P3 + 1.37 h2o c H2O H2O -> 1.37 pi c Phosphate + 1.37 adp c ADP C10H12N5O10P2 + 1.37 h c H+ + ppi c Diphosphate + 0.01 DNA LLA c DNA composition lactis specific  (cytosol)

109. dhor S c+h2o c⇌cbasp c+h c, EC 3.5.2.3
   dhor S c (S)-Dihydroorotate + h2o c H2O H2O <-> h c H+ + cbasp c N-Carbamoyl-L-aspartate  (cytosol)
   Genes: WP_014621598

110. h c+malACP c+myrsACP c→3opalmACP c+ACP c+co2 c, EC 2.3.1.86
   h c H+ + malACP c Malonyl-[acyl-carrier protein] + myrsACP c Myristoyl-ACP (n-C14:0ACP) -> co2 c CO2 CO2 + 3opalmACP c 3-Oxohexadecanoyl-[acyl-carrier protein] + ACP c Acyl carrier protein  (cytosol)
   Genes: WP_002949773 or WP_011680782

111. coa c+2.0nadp c+mev R c←2.0h c+2.0nadph c+hmgcoa c, EC 1.1.1.34
   2 h c H+ + 2 nadph c Nicotinamide adenine dinucleotide phosphate - reduced + hmgcoa c Hydroxymethylglutaryl CoA C27H39N7O20P3S -> 2 nadp c Nicotinamide adenine dinucleotide phosphate + mev R c R Mevalonate C6H11O4 + coa c Coenzyme A  (cytosol)
   Genes: WP_014621334

112. 4mop c+coa c+nad c→co2 c+nadh c+ivcoa c, EC 1.2.1.25
   nad c Nicotinamide adenine dinucleotide + 4mop c 4-Methyl-2-oxopentanoate + coa c Coenzyme A -> nadh c Nicotinamide adenine dinucleotide - reduced + co2 c CO2 CO2 + ivcoa c Isovaleryl-CoA  (cytosol)
   Genes: WP_014621191 and WP_014608095 and WP_002948709 and WP_014621593 and WP_002950819

113. pi c+ivcoa c→coa c+iv p c
   pi c Phosphate + ivcoa c Isovaleryl-CoA -> iv p c Isovaleryl phosphate + coa c Coenzyme A  (cytosol)
   Genes: WP_024703942

114. apoACP c+coa c→h c+pap c+acp c
   apoACP c Apoprotein [acyl carrier protein] + coa c Coenzyme A -> h c H+ + pap c Adenosine 3',5'-bisphosphate + acp c Acyl carrier Protein  (cytosol)
   Genes: WP_002885495 and WP_002951878

115. h c+hexacp c+malacp c→co2 c+3oxocacp c+acp c
   h c H+ + hexacp c Hexanoyl acyl carrier protein + malacp_c_Malonyl acyl carrier protein -> co2 c CO2 CO2 + 3oxocacp c 3 Oxooctanoyl acyl carrier protein + acp c Acyl carrier Protein  (cytosol)
   Genes: WP_011680782

116. h c+nadph c+3oxocacp c→nadp c+3hocacp c
   h c H+ + nadph c Nicotinamide adenine dinucleotide phosphate - reduced + 3oxocacp c 3 Oxooctanoyl acyl carrier protein -> nadp c Nicotinamide adenine dinucleotide phosphate + 3hocacp c 3 Hydroxyoctanoyl acyl carrier protein  (cytosol)
   Genes: WP_002949780

117. 3hocacp c→h2o c+2toceacp c
   3hocacp c 3 Hydroxyoctanoyl acyl carrier protein -> 2toceacp c Trans Oct 2 enoyl acp + h2o c H2O H2O  (cytosol)
   Genes: WP_002885470

118. glu L c+h2o c+nadp c⇌akg c+h c+nadph c+nh4 c, EC 1.4.1.13, 1.4.1.3, 1.4.1.4
   glu L c L-Glutamate + nadp c Nicotinamide adenine dinucleotide phosphate + h2o c H2O H2O <-> akg c 2-Oxoglutarate + h c H+ + nadph c Nicotinamide adenine dinucleotide phosphate - reduced + nh4 c Ammonium  (cytosol)
   Genes: WP_011680803

119. akg c+asp L c⇌glu L c+oaa c, EC 2.6.1.1
   akg c 2-Oxoglutarate + asp L c L-Aspartate <-> glu L c L-Glutamate + oaa c Oxaloacetate  (cytosol)
   Genes: WP_011680586 or WP_014621227 or WP_014621460 or WP_011226456 or WP_011680761 or WP_014621827

120. 3php c+glu L c→akg c+pser L c, EC 2.6.1.52
   glu L c L-Glutamate + 3php c 3-Phosphohydroxypyruvate -> pser L c O-Phospho-L-serine + akg c 2-Oxoglutarate  (cytosol)
   Genes: WP_011227455

121. 26dap LL c+akg c⇌glu L c+h c+h2o c+thdp c, EC 2.6.1.83
   akg c 2-Oxoglutarate + 26dap LL c LL-2,6-Diaminoheptanedioate <-> h c H+ + thdp c 2,3,4,5-Tetrahydrodipicolinate + glu L c L-Glutamate + h2o c H2O H2O  (cytosol)
   Genes: WP_014621227

122. atp c+glu L c+trnaglu c→amp c+glutrna c+ppi c, EC 6.1.1.17, 6.1.1.24
   trnaglu c TRNA (Glu) + glu L c L-Glutamate + atp c ATP C10H12N5O13P3 -> amp c AMP C10H12N5O7P + ppi c Diphosphate + glutrna c L-Glutamyl-tRNA(Glu)  (cytosol)
   Genes: WP_002953532

123. 0.087alatrna c+0.042argtrna c+0.047asntrna c+0.047asptrna c+0.306atp c+0.049cystrna c+0.055glntrna c+0.055glutrna c+0.059glytrna c+2.0gtp c+2.307h2o c+0.018histrna c+0.058iletrna c+0.088leutrna c+0.056lystrna c+0.02mettrna c+0.04phetrna c+0.043protrna c+0.059sertrna c+0.066thrtrna c+0.008trptrna c+0.03tyrtrna c+0.073valtrna c→0.306adp c+2.0gdp c+2.306h c+2.306pi c+0.087trnaala c+0.042trnaarg c+0.047trnaasn c+0.047trnaasp c+0.049trnacys c+0.055trnagln c+0.055trnaglu c+0.059trnagly c+0.018trnahis c+0.058trnaile c+0.088trnaleu c+0.056trnalys c+0.02trnamet c+0.04trnaphe c+0.043trnapro c+0.059trnaser c+0.066trnathr c+0.008trnatrp c+0.03trnatyr c+0.073trnaval c+0.001PROT LLA v3 c
   0.049 cystrna c L-Cysteinyl-tRNA(Cys) + 0.073 valtrna c L-Valyl-tRNA(Val) + 0.047 asptrna c L-Aspartyl-tRNA(Asp) + 0.042 argtrna c L-Arginyl-tRNA(Arg) + 0.04 phetrna c L-Phenylalanyl-tRNA(Phe) + 0.059 glytrna c Glycyl-tRNA(Gly) + 0.055 glntrna c L-Glutaminyl-tRNA(Gln) + 2.307 h2o c H2O H2O + 0.055 glutrna c L-Glutamyl-tRNA(Glu) + 0.047 asntrna c L-Asparaginyl-tRNA(Asn) + 0.043 protrna c L-Prolyl-tRNA(Pro) + 0.087 alatrna c L-Alanyl-tRNA(Ala) + 0.088 leutrna c L-Leucyl-tRNA(Leu) + 0.058 iletrna c L-Isoleucyl-tRNA(Ile) + 0.059 sertrna c L-Seryl-tRNA(Ser) + 0.03 tyrtrna c L-Tyrosyl-tRNA(Tyr) + 0.066 thrtrna c L-Threonyl-tRNA(Thr) + 0.056 lystrna c L-Lysine-tRNA (Lys) + 0.02 mettrna c L-Methionyl-tRNA (Met) + 0.008 trptrna c L-Tryptophanyl-tRNA(Trp) + 0.306 atp c ATP C10H12N5O13P3 + 2 gtp c GTP C10H12N5O14P3 + 0.018 histrna c L-Histidyl-tRNA(His) -> 0.042 trnaarg c TRNA(Arg) + 0.306 adp c ADP C10H12N5O10P2 + 0.047 trnaasn c TRNA Asn C10H17O10PR2 + 0.04 trnaphe c TRNA(Phe) + 0.018 trnahis c TRNA(His) + 0.058 trnaile c TRNA(Ile) + 0.059 trnagly c TRNA(Gly) + 0.001 PROT LLA v3 c Protein for biomass lactis specific v3 + 0.049 trnacys c TRNA(Cys) + 0.02 trnamet c TRNA(Met) + 2.306 pi c Phosphate + 0.055 trnaglu c TRNA (Glu) + 0.03 trnatyr c TRNA(Tyr) + 2.306 h c H+ + 0.073 trnaval c TRNA(Val) + 0.056 trnalys c TRNA(Lys) + 0.087 trnaala c TRNA(Ala) + 0.047 trnaasp c TRNA(Asp) + 0.088 trnaleu c TRNA(Leu) + 0.066 trnathr c TRNA(Thr) + 0.008 trnatrp c TRNA(Trp) + 0.043 trnapro c TRNA(Pro) + 2 gdp c GDP C10H12N5O11P2 + 0.059 trnaser c TRNA(Ser) + 0.055 trnagln c TRNA(Gln)  (cytosol)

124. h c+nadh c+o2 c→h2o2 c+nad c, EC 1.6.3.1, 1.6.3.3
   h c H+ + nadh c Nicotinamide adenine dinucleotide - reduced + o2 c O2 O2 -> h2o2 c Hydrogen peroxide + nad c Nicotinamide adenine dinucleotide  (cytosol)
   Genes: WP_011681305

125. h2o c+o2 c+pydam c⇌h2o2 c+nh4 c+pydx c, EC 1.4.3.5
   pydam c Pyridoxamine + h2o c H2O H2O + o2 c O2 O2 <-> h2o2 c Hydrogen peroxide + pydx c Pyridoxal + nh4 c Ammonium  (cytosol)

126. atp c+cdg c+nh4 c→adp c+h c+h2o c+pi c+preq0 c, EC 6.3.4.20
   cdg c 7-deaza-7-carboxyguanine + atp c ATP C10H12N5O13P3 + nh4 c Ammonium -> pi c Phosphate + adp c ADP C10H12N5O10P2 + h c H+ + h2o c H2O H2O + preq0 c 7-cyano-7-carbaguanine  (cytosol)
   Genes: WP_011681062

127. atp c+h c+pan4p c→dpcoa c+ppi c, EC 2.7.7.3
   pan4p c Pantetheine 4'-phosphate + h c H+ + atp c ATP C10H12N5O13P3 -> ppi c Diphosphate + dpcoa c Dephospho-CoA  (cytosol)
   Genes: WP_014621910

128. atp c+dpcoa c→adp c+coa c+h c, EC 2.7.1.24
   atp c ATP C10H12N5O13P3 + dpcoa c Dephospho-CoA -> adp c ADP C10H12N5O10P2 + h c H+ + coa c Coenzyme A  (cytosol)
   Genes: WP_014621355

129. h c+nadph c+succoa c⇌coa c+nadp c+sucsal c, EC 1.2.1.76
   h c H+ + nadph c Nicotinamide adenine dinucleotide phosphate - reduced + succoa c Succinyl-CoA <-> sucsal c Succinic semialdehyde + nadp c Nicotinamide adenine dinucleotide phosphate + coa c Coenzyme A  (cytosol)
   Genes: WP_002951091

130. coa c+pyr c→accoa c+for c, EC 2.3.1.54
   pyr c Pyruvate + coa c Coenzyme A -> accoa c Acetyl-CoA + for c Formate  (cytosol)
   Genes: WP_011226473 and WP_002946980

131. accoa c+h c+malacp c→co2 c+coa c+aaacp c
   accoa c Acetyl-CoA + h c H+ + malacp_c_Malonyl acyl carrier protein -> aaacp c Acetoacetyl acyl carrier protein + co2 c CO2 CO2 + coa c Coenzyme A  (cytosol)

132. h c+nadph c+aaacp c→nadp c+3hbacp c
   h c H+ + nadph c Nicotinamide adenine dinucleotide phosphate - reduced + aaacp c Acetoacetyl acyl carrier protein -> nadp c Nicotinamide adenine dinucleotide phosphate + 3hbacp c 3R 3 Hydroxybutanoyl acyl carrier protein  (cytosol)
   Genes: WP_002949780

133. 3hbacp c→h2o c+2beacp c
   3hbacp c 3R 3 Hydroxybutanoyl acyl carrier protein -> 2beacp c But 2 enoyl acyl carrier protein + h2o c H2O H2O  (cytosol)
   Genes: WP_002885470

134. h c+nadph c+pydx c⇌nadp c+pydxn c, EC 1.1.1.65
   h c H+ + nadph c Nicotinamide adenine dinucleotide phosphate - reduced + pydx c Pyridoxal <-> nadp c Nicotinamide adenine dinucleotide phosphate + pydxn c Pyridoxine  (cytosol)

135. icit c+nadp c⇌akg c+co2 c+nadph c, EC 1.1.1.42
   icit c Isocitrate + nadp c Nicotinamide adenine dinucleotide phosphate <-> akg c 2-Oxoglutarate + nadph c Nicotinamide adenine dinucleotide phosphate - reduced + co2 c CO2 CO2  (cytosol)
   Genes: WP_014621727 or WP_011681247